One subsystem of Path2Models BMID000000140468, a genome-scale metabolic model of Shigella sonnei (strain Ss046): 33 reactions and 64 genes.
The model assigns no subsystems; reactions are grouped by the KEGG pathway of their KEGG reaction, so a group may be only a fragment of its pathway. Arrows are two-way because the pipeline did not curate directions.

1. D-fructose-1,6-bisphosphate D-glyceraldehyde-3-phosphate-lyase (glycerone-phosphate-forming), EC 4.1.2.13
   D-fructofuranose 1,6-bisphosphate(4-) <=> D-glyceraldehyde 3-phosphate + glycerone phosphate  (intracellular)
   Genes: SSON_2145 or SSON_3077 or MetaCyc_GJJF_2302_MONOMER or MetaCyc_GJJF_2881_MONOMER or MetaCyc_GJJF_4044_MONOMER or MetaCyc_GJJF_2141_MONOMER or MetaCyc_GJJF_3072_MONOMER

2. 2-dehydro-3-deoxy-D-gluconate-6-phosphate D-glyceraldehyde-3-phosphate-lyase, EC 4.1.2.-, 4.1.2.14
   pyruvate + D-glyceraldehyde 3-phosphate <=> 2-dehydro-3-deoxy-6-phosphonato-D-gluconate(3-)  (intracellular)
   Genes: SSON_1298 or MetaCyc_GJJF_1294_MONOMER

3. ATP:2-dehydro-3-deoxy-D-gluconate 6-phosphotransferase, EC 2.7.1.45
   H(+) + 2-dehydro-3-deoxy-6-phosphonato-D-gluconate(3-) + ADP <=> ATP + 2-dehydro-3-deoxy-D-gluconate  (intracellular)
   Genes: SSON_3865 or MetaCyc_GJJF_3860_MONOMER

4. 6-Phospho-D-gluconate hydro-lyase(2-dehydro-3-deoxy-6-phospho-D-gluconate-forming), EC 4.2.1.12
   H2O + 2-dehydro-3-deoxy-6-phosphonato-D-gluconate(3-) <=> 6-phosphonatooxy-D-gluconate  (intracellular)
   Genes: SSON_1297 or MetaCyc_GJJF_1293_MONOMER

5. 6-phospho-D-gluconate:NADP+ 2-oxidoreductase (decarboxylating), EC 1.1.1.-, 1.1.1.44
   CO(2) + D-ribulose 5-phosphate(2-) + NADPH <=> 6-phosphonatooxy-D-gluconate + NADP(+)  (intracellular)
   Genes: SSON_2100 or MetaCyc_GJJF_2096_MONOMER

6. 6-Phospho-D-glucono-1,5-lactone lactonohydrolase, EC 3.1.1.31
   H2O + 6-O-phosphono-D-glucono-1,5-lactone <=> H(+) + 6-phosphonatooxy-D-gluconate  (intracellular)
   Genes: SSON_0741 or MetaCyc_GJJF_738_MONOMER

7. ATP:D-Gluconate 6-phosphotransferase, EC 2.7.1.12
   H(+) + 6-phosphonatooxy-D-gluconate + ADP <=> ATP + D-gluconate  (intracellular)
   Genes: SSON_3679 or SSON_4453 or MetaCyc_GJJF_3674_MONOMER or MetaCyc_GJJF_4448_MONOMER

8. D-gluconate:NADP+ 2-oxidoreductase, EC 1.1.1.215
   H(+) + 2-dehydro-D-gluconate + NADPH <=> D-gluconate + NADP(+)  (intracellular)
   Genes: SSON_3835 or MetaCyc_GJJF_3830_MONOMER

9. D-Gluconate:(acceptor) 2-oxidoreductase, EC 1.1.99.3
   H(+) + D-gluconate + FAD <=> H(+) + FADH2 + 2-dehydro-D-gluconate  (intracellular)
   Genes: SSON_3835

10. D-Glucono-1,5-lactone lactonohydrolase, EC 3.1.1.17
   H2O + D-glucono-1,5-lactone <=> H(+) + D-gluconate  (intracellular)

11. D-glucose-6-phosphate:NADP+ 1-oxidoreductase, EC 1.1.1.49
   H(+) + 6-O-phosphono-D-glucono-1,5-lactone + NADPH <=> NADP(+) + beta-D-glucose 6-phosphate(2-)  (intracellular)
   Genes: SSON_1296 or MetaCyc_GJJF_1292_MONOMER

12. alpha-D-Glucose 6-phosphate ketol-isomerase, EC 5.1.3.15, 5.3.1.9
   alpha-D-glucose 6-phosphate(2-) <=> beta-D-glucose 6-phosphate(2-)  (intracellular)
   Genes: SSON_4203 or SSON_1382

13. beta-D-Glucose:NADP+ 1-oxoreductase, EC 1.1.1.119, 1.1.1.47
   H(+) + D-glucono-1,5-lactone + NADPH <=> beta-D-glucose + NADP(+)  (intracellular)
   Genes: MetaCyc_GJJF_131_MONOMER

14. D-glyceraldehyde 3-phosphate:NADP+ oxidoreductase, EC 1.2.1.9
   H2O + NADP(+) + D-glyceraldehyde 3-phosphate <=> 2 H(+) + 3-phospho-D-glycerate + NADPH  (intracellular)
   Genes: MetaCyc_GJJF_1721_MONOMER

15. 2-deoxy-D-ribose-5-phosphate acetaldehyde-lyase (D-glyceraldehyde-3-phosphate-forming), EC 4.1.2.4
   D-glyceraldehyde 3-phosphate + acetaldehyde <=> 2-deoxy-D-ribofuranose 5-phosphate(2-)  (intracellular)
   Genes: SSON_4532 or MetaCyc_GJJF_4527_MONOMER

16. R02750, EC 2.7.1.15
   H(+) + 2-deoxy-D-ribofuranose 5-phosphate(2-) + ADP <=> ATP + Deoxyribose  (intracellular)
   Genes: SSON_3922

17. 2-deoxy-D-ribose 1-phosphate 1,5-phosphomutase, EC 5.4.2.7
   2-deoxy-alpha-D-ribose 1-phosphate(2-) <=> 2-deoxy-D-ribofuranose 5-phosphate(2-)  (intracellular)
   Genes: SSON_4534 or MetaCyc_GJJF_4529_MONOMER

18. Sedoheptulose-7-phosphate:D-glyceraldehyde-3-phosphate glycolaldehyde transferase, EC 2.2.1.1
   sedoheptulose 7-phosphate(2-) + D-glyceraldehyde 3-phosphate <=> D-xylulose 5-phosphate(2-) + D-ribose 5-phosphate  (intracellular)
   Genes: SSON_2545 or SSON_3089 or MetaCyc_GJJF_2540_MONOMER or MetaCyc_GJJF_3084_MONOMER

19. ATP:D-ribose-5-phosphate diphosphotransferase, EC 2.7.6.1
   H(+) + AMP + 5-phosphoribosyl diphosphate <=> ATP + D-ribose 5-phosphate  (intracellular)
   Genes: SSON_1971 or MetaCyc_GJJF_1967_MONOMER

20. D-Ribose 1,5-phosphomutase, EC 5.4.2.2, 5.4.2.7
   alpha-D-ribose 1-phosphate(2-) <=> D-ribose 5-phosphate  (intracellular)
   Genes: SSON_4534 or SSON_0642 or MetaCyc_GJJF_4529_MONOMER

21. ATP:D-ribose 5-phosphotransferase, EC 2.7.1.15
   H(+) + ADP + D-ribose 5-phosphate <=> ATP + beta-D-ribose  (intracellular)
   Genes: SSON_3922

22. D-ribose-5-phosphate aldose-ketose-isomerase, EC 5.3.1.20, 5.3.1.6
   D-ribulose 5-phosphate(2-) <=> D-ribose 5-phosphate  (intracellular)
   Genes: SSON_3066 or SSON_4266 or MetaCyc_GJJF_4261_MONOMER or MetaCyc_GJJF_3061_MONOMER

23. D-Ribulose-5-phosphate 3-epimerase, EC 5.1.3.1
   D-xylulose 5-phosphate(2-) <=> D-ribulose 5-phosphate(2-)  (intracellular)
   Genes: SSON_3517 or MetaCyc_GJJF_3512_MONOMER

24. D-Fructose 6-phosphate:D-glyceraldehyde-3-phosphate glycolaldehyde transferase, EC 2.2.1.1
   D-xylulose 5-phosphate(2-) + D-erythrose 4-phosphate(2-) <=> D-glyceraldehyde 3-phosphate + beta-D-fructofuranose 6-phosphate(2-)  (intracellular)
   Genes: SSON_2545 or SSON_3089 or MetaCyc_GJJF_2540_MONOMER or MetaCyc_GJJF_3084_MONOMER

25. sedoheptulose-7-phosphate:D-glyceraldehyde-3-phosphate glyceronetransferase, EC 2.2.1.2
   D-erythrose 4-phosphate(2-) + beta-D-fructofuranose 6-phosphate(2-) <=> sedoheptulose 7-phosphate(2-) + D-glyceraldehyde 3-phosphate  (intracellular)
   Genes: SSON_0009 or SSON_2544 or MetaCyc_GJJF_9_MONOMER or MetaCyc_GJJF_2539_MONOMER

26. ATP:D-fructose-6-phosphate 1-phosphotransferase, EC 2.7.1.11
   H(+) + D-fructofuranose 1,6-bisphosphate(4-) + ADP <=> ATP + beta-D-fructofuranose 6-phosphate(2-)  (intracellular)
   Genes: SSON_1434 or SSON_4085 or SSON_4094 or SSON_4413 or MetaCyc_GJJF_1430_MONOMER or MetaCyc_GJJF_4080_MONOMER

27. D-Fructose-1,6-bisphosphate 1-phosphohydrolase, EC 3.1.3.11
   H2O + D-fructofuranose 1,6-bisphosphate(4-) <=> beta-D-fructofuranose 6-phosphate(2-) + phosphate  (intracellular)
   Genes: SSON_4094 or SSON_4413 or SSON_1434 or SSON_4085 or MetaCyc_GJJF_4089_MONOMER or MetaCyc_GJJF_4408_MONOMER

28. alpha-D-Glucose 6-phosphate ketol-isomerase, EC 5.3.1.9
   beta-D-fructofuranose 6-phosphate(2-) <=> alpha-D-glucose 6-phosphate(2-)  (intracellular)
   Genes: SSON_4203 or MetaCyc_GJJF_4198_MONOMER

29. ADP:D-fructose-6-phosphate 1-phosphotransferase, EC 2.7.1.146
   H(+) + AMP + D-fructofuranose 1,6-bisphosphate(4-) <=> ADP + beta-D-fructofuranose 6-phosphate(2-)  (intracellular)
   Genes: SSON_1434 or SSON_4085 or SSON_4094 or SSON_4413

30. ATP:ribose-1,5-bisphosphate phosphotransferase, EC 2.7.4.23
   5-phosphoribosyl diphosphate + ADP <=> ATP + alpha-D-ribose 1,5-bisphosphate  (intracellular)
   Genes: SSON_4270 or MetaCyc_GJJF_4265_MONOMER

31. D-glucose:ubiquinone oxidoreductase, EC 1.1.5.2
   D-glucono-1,5-lactone + Ubiquinol <=> D-glucopyranose + Ubiquinone  (intracellular)
   Genes: SSON_0132

32. D-glucose:acceptor 1-oxidoreductase, EC 1.1.99.10, 1.1.99.35
   AH2 + D-glucono-1,5-lactone <=> D-glucopyranose + an oxidized electron acceptor  (intracellular)
   Genes: SSON_0132 or MetaCyc_GJJF_131_MONOMER

33. ATP:(R)-glycerate 2-phosphotransferase, EC 2.7.1.165, 2.7.1.31
   H(+) + 2-phospho-D-glycerate + ADP <=> D-glycerate + ATP  (intracellular)
   Genes: MetaCyc_GJJF_3274_MONOMER

Subsystem: Pentose phosphate pathway